Pathway: Amino sugar and nucleotide sugar metabolism - Listeria monocytogenes HCC23 (serotype 4a)
KEGG pathway lmh00520
Organism: Listeria monocytogenes HCC23 (serotype 4a) (Prokaryotes > Bacteria > Bacilli > Listeria)
Genes are placed on KEGG's reference pathway by orthology. The organism may not use every step.
Class: Metabolism > Glycan biosynthesis and metabolism

## UDP-MurNAc biosynthesis, Fru-6P => UDP-MurNAc (module M00995, complete in this genome)
1) D-Fructose 6-phosphate => D-Glucosamine 6-phosphate. L-Glutamine + D-Fructose 6-phosphate <=> L-Glutamate + D-Glucosamine 6-phosphate (R00768, EC 2.6.1.16). Catalysed by glutamine---fructose-6-phosphate transaminase (isomerizing): glmS (LMHCC_1896).
2) D-Glucosamine 6-phosphate <=> alpha-D-Glucosamine 1-phosphate. alpha-D-Glucosamine 1-phosphate <=> D-Glucosamine 6-phosphate (R02060, EC 5.4.2.10). Catalysed by phosphoglucosamine mutase: glmM (LMHCC_0428).
3) alpha-D-Glucosamine 1-phosphate => N-Acetyl-alpha-D-glucosamine 1-phosphate. Acetyl-CoA + alpha-D-Glucosamine 1-phosphate <=> CoA + N-Acetyl-alpha-D-glucosamine 1-phosphate (R05332, EC 2.3.1.157). Catalysed by bifunctional UDP-N-acetylglucosamine pyrophosphorylase / glucosamine-1-phosphate N-acetyltransferase: glmU (LMHCC_2445).
4) N-Acetyl-alpha-D-glucosamine 1-phosphate => UDP-N-acetyl-alpha-D-glucosamine. UTP + N-Acetyl-alpha-D-glucosamine 1-phosphate <=> Diphosphate + UDP-N-acetyl-alpha-D-glucosamine (R00416, EC 2.7.7.23). Catalysed by bifunctional UDP-N-acetylglucosamine pyrophosphorylase / glucosamine-1-phosphate N-acetyltransferase: glmU.
5) UDP-N-acetyl-alpha-D-glucosamine => UDP-N-acetyl-3-(1-carboxyvinyl)-D-glucosamine. Phosphoenolpyruvate + UDP-N-acetyl-alpha-D-glucosamine <=> UDP-N-acetyl-3-(1-carboxyvinyl)-D-glucosamine + Orthophosphate (R00660, EC 2.5.1.7). Catalysed by UDP-N-acetylglucosamine 1-carboxyvinyltransferase: murA (LMHCC_0046), murA (LMHCC_0072).
6) UDP-N-acetyl-3-(1-carboxyvinyl)-D-glucosamine => UDP-N-acetylmuramate. UDP-N-acetylmuramate + NAD+ <=> UDP-N-acetyl-3-(1-carboxyvinyl)-D-glucosamine + NADH + H+ (R03191, EC 1.3.1.98). Catalysed by UDP-N-acetylmuramate dehydrogenase: murB (LMHCC_1148). Alternatively: UDP-N-acetylmuramate + NADP+ <=> UDP-N-acetyl-3-(1-carboxyvinyl)-D-glucosamine + NADPH + H+ (R03192, EC 1.3.1.98). Catalysed by UDP-N-acetylmuramate dehydrogenase: murB.

## UDP-Glc biosynthesis, Glc => UDP-Glc (module M00549, complete in this genome)
1) alpha-D-Glucose => alpha-D-Glucose 6-phosphate. ATP + alpha-D-Glucose <=> ADP + alpha-D-Glucose 6-phosphate (R01786, EC 2.7.1.2). Catalysed by glucokinase: LMHCC_1232.
2) alpha-D-Glucose 6-phosphate <=> D-Glucose 1-phosphate. D-Glucose 1-phosphate <=> alpha-D-Glucose 6-phosphate (R00959, EC 5.4.2.2). Catalysed by phosphoglucomutase: LMHCC_0125.
3) D-Glucose 1-phosphate <=> UDP-glucose. UTP + D-Glucose 1-phosphate <=> Diphosphate + UDP-glucose (R00289, EC 2.7.7.9). Catalysed by UTP--glucose-1-phosphate uridylyltransferase: galU (LMHCC_1549).

## GDP-Man biosynthesis, Fru-6P => GDP-Man (module M01000, partly present)
1) D-Fructose 6-phosphate <=> D-Mannose 6-phosphate. D-Mannose 6-phosphate <=> D-Fructose 6-phosphate (R00772, EC 5.3.1.8). Catalysed by mannose-6-phosphate isomerase: manA (LMHCC_0436).
2) D-Mannose 6-phosphate <=> D-Mannose 1-phosphate (R01818, EC 5.4.2.8). Catalysed by phosphomannomutase: LMHCC_1763.
3) D-Mannose 1-phosphate <=> GDP-mannose. Reaction R00885. No gene is listed for this step.

## Further reactions
N-Acetylmuramic acid 6-phosphate => N-Acetylmuramate. N-Acetylmuramic acid 6-phosphate + H2O <=> N-Acetylmuramate + Orthophosphate (R11785, EC 3.1.3.105). Catalysed by N-acetyl-D-muramate 6-phosphate phosphatase: LMHCC_2803.
UDP-glucose <=> UDP-alpha-D-galactose (R00291, EC 5.1.3.2). Catalysed by UDP-glucose 4-epimerase: galE (LMHCC_0123).
D-Glucosamine 6-phosphate => D-Fructose 6-phosphate. D-Glucosamine 6-phosphate + H2O <=> D-Fructose 6-phosphate + Ammonia (R00765, EC 3.5.99.6). Catalysed by glucosamine-6-phosphate deaminase: LMHCC_0247, nagB (LMHCC_1665).
UDP-N-acetyl-alpha-D-glucosamine <=> UDP-N-acetyl-D-mannosamine (R00420, EC 5.1.3.14). Catalysed by UDP-N-acetylglucosamine 2-epimerase (non-hydrolysing): LMHCC_0060.
Chitin => N-Acetyl-D-glucosamine. Chitin + H2O <=> N-Acetyl-D-glucosamine + Chitin (R01206, EC 3.2.1.14). Catalysed by chitinase: LMHCC_2522, LMHCC_0674.
N-Acetyl-D-mannosamine 6-phosphate <=> N-Acetyl-D-glucosamine 6-phosphate. N-Acetyl-D-glucosamine 6-phosphate <=> N-Acetyl-D-mannosamine 6-phosphate (R02087, EC 5.1.3.9). Catalysed by N-acylglucosamine-6-phosphate 2-epimerase: LMHCC_2724.
N-Acetyl-D-glucosamine 6-phosphate => D-Glucosamine 6-phosphate. N-Acetyl-D-glucosamine 6-phosphate + H2O <=> D-Glucosamine 6-phosphate + Acetate (R02059, EC 3.5.1.25). Catalysed by N-acetylglucosamine-6-phosphate deacetylase: nagA (LMHCC_0438), nagA (LMHCC_1666).
N-Acetyl-D-glucosamine => N-Acetyl-D-glucosamine 6-phosphate. Protein N(pi)-phospho-L-histidine + N-Acetyl-D-glucosamine <=> Protein histidine + N-Acetyl-D-glucosamine 6-phosphate (R05199, EC 2.7.1.193). Catalysed by sugar PTS system EIIA component: LMHCC_1604.
Chitin => Chitobiose. Chitin + H2O <=> Chitobiose + Chitin (R02334, EC 3.2.1.14). Catalysed by chitinase: LMHCC_2522, LMHCC_0674.
N-Acetylmuramate => N-Acetylmuramic acid 6-phosphate. N-Acetylmuramate + Protein N(pi)-phospho-L-histidine <=> N-Acetylmuramic acid 6-phosphate + Protein histidine (R08559, EC 2.7.1.192). Catalysed by sugar PTS system EIIA component: LMHCC_1604.
alpha-D-Glucose 6-phosphate <=> beta-D-Fructose 6-phosphate (R02740, EC 5.3.1.9). Catalysed by glucose-6-phosphate isomerase: pgi (LMHCC_0232).
alpha-D-Glucose 6-phosphate <=> D-Fructose 6-phosphate (R13199, EC 5.3.1.9). Catalysed by glucose-6-phosphate isomerase: pgi.
D-Mannose => D-Mannose 6-phosphate. Protein N(pi)-phospho-L-histidine + D-Mannose <=> Protein histidine + D-Mannose 6-phosphate (R02630, EC 2.7.1.191). Catalysed by mannose PTS system EIIA component: LMHCC_1850, LMHCC_0563, LMHCC_2643; mannose PTS system EIIAB component: LMHCC_2532; mannose PTS system EIIC component: LMHCC_1852, LMHCC_2641, LMHCC_2531; mannose PTS system EIID component: LMHCC_1853, LMHCC_2640, LMHCC_2530.
D-Fructose => D-Fructose 6-phosphate. ATP + D-Fructose <=> ADP + D-Fructose 6-phosphate (R00760, EC 2.7.1.4). Catalysed by fructokinase: LMHCC_1814.
D-Glucose => alpha-D-Glucose 6-phosphate. Protein N(pi)-phospho-L-histidine + D-Glucose <=> Protein histidine + alpha-D-Glucose 6-phosphate (R02738, EC 2.7.1.199). Catalysed by sugar PTS system EIIA component: LMHCC_1604.

## Modules complete in this genome
UDP-Glc biosynthesis, Glc => UDP-Glc (M00549)
UDP-GlcNAc biosynthesis, prokaryotes, Fru-6P => UDP-GlcNAc (M00909)
UDP-MurNAc biosynthesis, Fru-6P => UDP-MurNAc (M00995)
